One subsystem of KBase model GCF_000316515.1, a genome-scale metabolic model of Cyanobium gracile PCC 6307: 6 reactions and 5 genes.
The model file names no subsystems; reactions are grouped by the subsystem or pathway that their identifiers have in BiGG, VMH, KEGG or MetaCyc, so a group may be only a fragment of its pathway.

1. 5,10-methylenetetrahydrofolate:NADP+ oxidoreductase, EC 1.5.1.5
   NADP + 5-10-Methylenetetrahydrofolate ⇌ NADPH + 5-10-Methenyltetrahydrofolate  (cytosol)
   Genes: CYAGR_RS01385

2. 5,10-Methenyltetrahydrofolate 5-hydrolase(decyclizing), EC 3.5.4.9
   H2O + 5-10-Methenyltetrahydrofolate ⇌ H+ + 10-Formyltetrahydrofolate  (cytosol)
   Genes: CYAGR_RS01385

3. 5-Formyltetrahydrofolate cyclo-ligase (ADP-forming), EC 6.3.3.2
   ATP + 5-Formyltetrahydrofolate → ADP + Phosphate + 5-10-Methenyltetrahydrofolate  (cytosol)
   Genes: CYAGR_RS15490

4. 5,6,7,8-Tetrahydrofolate:NADP+ oxidoreductase, EC 1.5.1.3
   NADP + Tetrahydrofolate ⇌ NADPH + H+ + Dihydrofolate  (cytosol)
   Genes: CYAGR_RS07090 and CYAGR_RS12245 and CYAGR_RS11120

5. Dihydrofolate:NADP+ oxidoreductase, EC 1.5.1.3
   NADP + Dihydrofolate ⇌ NADPH + H+ + Folate  (cytosol)
   Genes: CYAGR_RS07090 and CYAGR_RS12245 and CYAGR_RS11120

6. 5-methyltetrahydrofolate:NADP+ oxidoreductase, EC 1.5.1.20
   NADPH + H+ + 5-10-Methylenetetrahydrofolate → NADP + 5-Methyltetrahydrofolate  (cytosol)

Genes: CYAGR_RS01385, CYAGR_RS15490, CYAGR_RS07090, CYAGR_RS12245, CYAGR_RS11120

Subsystem: One carbon pool by folate